Pathway: Purine metabolism - Streptococcus suis ST1 (serotype 1)
KEGG pathway srp00230
Organism: Streptococcus suis ST1 (serotype 1) (Prokaryotes > Bacteria > Bacilli > Streptococcus)
The steps and any description are KEGG's general ones. This genome's genes are matched to them by orthology.
Class: Metabolism > Nucleotide metabolism

De novo purine biosynthesis, PRPP + glutamine => IMP (module M00048, complete in this genome)
Step 1: 5-Phospho-alpha-D-ribose 1-diphosphate + L-Glutamine => 5-Phosphoribosylamine. 5-Phosphoribosylamine + Diphosphate + L-Glutamate <=> L-Glutamine + 5-Phospho-alpha-D-ribose 1-diphosphate + H2O (R01072, EC 2.4.2.14). Catalysed by amidophosphoribosyltransferase: SSUST1_0033.
Step 2: 5-Phosphoribosylamine => 5'-Phosphoribosylglycinamide. ATP + 5-Phosphoribosylamine + Glycine <=> ADP + Orthophosphate + 5'-Phosphoribosylglycinamide (R04144, EC 6.3.4.13). Catalysed by phosphoribosylamine---glycine ligase: SSUST1_0039.
Step 3: 5'-Phosphoribosylglycinamide => 5'-Phosphoribosyl-N-formylglycinamide. 10-Formyltetrahydrofolate + 5'-Phosphoribosylglycinamide <=> Tetrahydrofolate + 5'-Phosphoribosyl-N-formylglycinamide (R04325, EC 2.1.2.2). Catalysed by phosphoribosylglycinamide formyltransferase 1: purN (SSUST1_0036).
Step 4: 5'-Phosphoribosyl-N-formylglycinamide => 2-(Formamido)-N1-(5'-phosphoribosyl)acetamidine. ATP + 5'-Phosphoribosyl-N-formylglycinamide + L-Glutamine + H2O <=> ADP + Orthophosphate + 2-(Formamido)-N1-(5'-phosphoribosyl)acetamidine + L-Glutamate (R04463, EC 6.3.5.3). Catalysed by phosphoribosylformylglycinamidine synthase: SSUST1_0032.
Step 5: 2-(Formamido)-N1-(5'-phosphoribosyl)acetamidine => Aminoimidazole ribotide. ATP + 2-(Formamido)-N1-(5'-phosphoribosyl)acetamidine <=> ADP + Orthophosphate + Aminoimidazole ribotide (R04208, EC 6.3.3.1). Catalysed by phosphoribosylformylglycinamidine cyclo-ligase: SSUST1_0035.
Step 6: Aminoimidazole ribotide => 5-Carboxyamino-1-(5-phospho-D-ribosyl)imidazole. ATP + Aminoimidazole ribotide + HCO3- <=> ADP + Orthophosphate + 5-Carboxyamino-1-(5-phospho-D-ribosyl)imidazole (R07404, EC 6.3.4.18). Catalysed by 5-(carboxyamino)imidazole ribonucleotide synthase: purK (SSUST1_0042).
Step 7: 5-Carboxyamino-1-(5-phospho-D-ribosyl)imidazole <=> 1-(5-Phospho-D-ribosyl)-5-amino-4-imidazolecarboxylate (R07405, EC 5.4.99.18). Catalysed by 5-(carboxyamino)imidazole ribonucleotide mutase: SSUST1_0041.
Step 8: 1-(5-Phospho-D-ribosyl)-5-amino-4-imidazolecarboxylate <=> 1-(5'-Phosphoribosyl)-5-amino-4-(N-succinocarboxamide)-imidazole. ATP + 1-(5-Phospho-D-ribosyl)-5-amino-4-imidazolecarboxylate + L-Aspartate <=> ADP + Orthophosphate + 1-(5'-Phosphoribosyl)-5-amino-4-(N-succinocarboxamide)-imidazole (R04591, EC 6.3.2.6). Catalysed by phosphoribosylaminoimidazole-succinocarboxamide synthase: purC (SSUST1_0031).
Step 9: 1-(5'-Phosphoribosyl)-5-amino-4-(N-succinocarboxamide)-imidazole <=> 1-(5'-Phosphoribosyl)-5-amino-4-imidazolecarboxamide. 1-(5'-Phosphoribosyl)-5-amino-4-(N-succinocarboxamide)-imidazole <=> Fumarate + 1-(5'-Phosphoribosyl)-5-amino-4-imidazolecarboxamide (R04559, EC 4.3.2.2). Catalysed by adenylosuccinate lyase: SSUST1_0044.
Step 10: 1-(5'-Phosphoribosyl)-5-amino-4-imidazolecarboxamide => 1-(5'-Phosphoribosyl)-5-formamido-4-imidazolecarboxamide. 10-Formyltetrahydrofolate + 1-(5'-Phosphoribosyl)-5-amino-4-imidazolecarboxamide <=> Tetrahydrofolate + 1-(5'-Phosphoribosyl)-5-formamido-4-imidazolecarboxamide (R04560, EC 2.1.2.3). Catalysed by phosphoribosylaminoimidazolecarboxamide formyltransferase / IMP cyclohydrolase: purH (SSUST1_0037).
Step 11: 1-(5'-Phosphoribosyl)-5-formamido-4-imidazolecarboxamide <=> IMP. IMP + H2O <=> 1-(5'-Phosphoribosyl)-5-formamido-4-imidazolecarboxamide (R01127, EC 3.5.4.10). Catalysed by phosphoribosylaminoimidazolecarboxamide formyltransferase / IMP cyclohydrolase: purH.

Guanine ribonucleotide biosynthesis, IMP => GDP,GTP (module M00050, complete in this genome)
Step 1: IMP => Xanthosine 5'-phosphate. IMP + NAD+ + H2O <=> Xanthosine 5'-phosphate + NADH + H+ (R01130, EC 1.1.1.205). Catalysed by IMP dehydrogenase: SSUST1_2072.
Step 2: Xanthosine 5'-phosphate => GMP. ATP + Xanthosine 5'-phosphate + Ammonia <=> AMP + Diphosphate + GMP (R01230, EC 6.3.5.2). Catalysed by GMP synthase (glutamine-hydrolysing): guaA (SSUST1_0977). Alternatively: ATP + Xanthosine 5'-phosphate + L-Glutamine + H2O <=> AMP + Diphosphate + GMP + L-Glutamate (R01231, EC 6.3.5.2). Catalysed by GMP synthase (glutamine-hydrolysing): guaA.
Step 3: GMP <=> GDP. ATP + GMP <=> ADP + GDP (R00332, EC 2.7.4.8). Catalysed by guanylate kinase: gmk (SSUST1_0422).
Step 4: GDP <=> GTP. ATP + GDP <=> ADP + GTP (R00330, EC 2.7.4.6). Catalysed by nucleoside-diphosphate kinase: ndk (SSUST1_0997).

Adenine ribonucleotide biosynthesis, IMP => ADP,ATP (module M00049, complete in this genome)
Step 1: IMP => N6-(1,2-Dicarboxyethyl)-AMP. GTP + IMP + L-Aspartate <=> GDP + Orthophosphate + N6-(1,2-Dicarboxyethyl)-AMP (R01135, EC 6.3.4.4). Catalysed by adenylosuccinate synthase: SSUST1_1861.
Step 2: N6-(1,2-Dicarboxyethyl)-AMP => AMP. N6-(1,2-Dicarboxyethyl)-AMP <=> Fumarate + AMP (R01083, EC 4.3.2.2). Catalysed by adenylosuccinate lyase: SSUST1_0044.
Step 3: AMP <=> ADP. ATP + AMP <=> 2 ADP (R00127, EC 2.7.4.3). Catalysed by adenylate kinase: adk (SSUST1_0104).
Step 4: ADP <=> ATP. ATP + NDP <=> ADP + Nucleoside triphosphate (R00331, EC 2.7.4.6). Catalysed by nucleoside-diphosphate kinase: ndk.

Deoxyribonucleotide biosynthesis, ADP/GDP/CDP/UDP => dATP/dGTP/dCTP/dUTP (module M00053, complete in this genome)
Step 1: ADP => dADP. dADP + Thioredoxin disulfide + H2O <=> Thioredoxin + ADP (R02017, EC 1.17.4.1). Catalysed by ribonucleoside-diphosphate reductase alpha chain: SSUST1_0753; ribonucleoside-diphosphate reductase beta chain: nrdF (SSUST1_0752).
Step 2: dADP <=> dATP. ATP + dADP <=> ADP + dATP (R01137, EC 2.7.4.6). Catalysed by nucleoside-diphosphate kinase: ndk.
Step 3: New starting compound: GDP => dGDP. dGDP + Thioredoxin disulfide + H2O <=> GDP + Thioredoxin (R02019, EC 1.17.4.1). Catalysed by ribonucleoside-diphosphate reductase alpha chain: SSUST1_0753; ribonucleoside-diphosphate reductase beta chain: nrdF.
Step 4: dGDP <=> dGTP. ATP + dGDP <=> ADP + dGTP (R01857, EC 2.7.4.6). Catalysed by nucleoside-diphosphate kinase: ndk.
Step 5: New starting compound: CDP => dCDP. dCDP + Thioredoxin disulfide + H2O <=> Thioredoxin + CDP (R02024, EC 1.17.4.1). Catalysed by ribonucleoside-diphosphate reductase alpha chain: SSUST1_0753; ribonucleoside-diphosphate reductase beta chain: nrdF.
Step 6: dCDP => dCTP. ATP + dCDP <=> ADP + dCTP (R02326, EC 2.7.4.6). Catalysed by nucleoside-diphosphate kinase: ndk.
Step 7: New starting compound: UDP => dUDP. dUDP + Thioredoxin disulfide + H2O <=> Thioredoxin + UDP (R02018, EC 1.17.4.1). Catalysed by ribonucleoside-diphosphate reductase alpha chain: SSUST1_0753; ribonucleoside-diphosphate reductase beta chain: nrdF.
Step 8: dUDP => dUTP. ATP + dUDP <=> ADP + dUTP (R02331, EC 2.7.4.6). Catalysed by nucleoside-diphosphate kinase: ndk.

Adenine ribonucleotide degradation, AMP => Urate (module M00958, partly present)
Step 1: AMP => IMP. Reaction R00181. No gene is listed for this step.
Step 2: IMP => Inosine. IMP + H2O <=> Inosine + Orthophosphate (R01126, EC 3.1.3.5). Catalysed by 5'-nucleotidase: SSUST1_1419; 2',3'-cyclic-nucleotide 2'-phosphodiesterase / 3'-nucleotidase / 5'-nucleotidase: sntC (SSUST1_0940).
Step 3: From the substrate of step 1: AMP => Adenosine. AMP + H2O <=> Adenosine + Orthophosphate (R00183, EC 3.1.3.5). Catalysed by 5'-nucleotidase: SSUST1_1419; 2',3'-cyclic-nucleotide 2'-phosphodiesterase / 3'-nucleotidase / 5'-nucleotidase: sntC.
Step 4: Adenosine => Inosine. Adenosine + H2O <=> Inosine + Ammonia (R01560, EC 3.5.4.4). Catalysed by adenosine deaminase: SSUST1_1277.
Step 5: Inosine <=> Hypoxanthine. Inosine + Orthophosphate <=> Hypoxanthine + alpha-D-Ribose 1-phosphate (R01863, EC 2.4.2.1). Catalysed by purine-nucleoside phosphorylase: SSUST1_1297; purine-nucleoside phosphorylase: deoD (SSUST1_1296).
Step 6: Hypoxanthine => Xanthine. Reaction R01768 or R01769. No gene is listed for this step.
Step 7: Xanthine => Urate. Reaction R02103 or R02107. No gene is listed for this step.

Guanine ribonucleotide degradation, GMP => Urate (module M00959, partly present)
Step 1: GMP => Guanosine. GMP + H2O <=> Guanosine + Orthophosphate (R01227, EC 3.1.3.5). Catalysed by 5'-nucleotidase: SSUST1_1419; 2',3'-cyclic-nucleotide 2'-phosphodiesterase / 3'-nucleotidase / 5'-nucleotidase: sntC.
Step 2: Guanosine <=> Guanine. Guanosine + Orthophosphate <=> Guanine + alpha-D-Ribose 1-phosphate (R02147, EC 2.4.2.1). Catalysed by purine-nucleoside phosphorylase: SSUST1_1297; purine-nucleoside phosphorylase: deoD.
Step 3: Guanine => Xanthine. Reaction R01676. No gene is listed for this step.
Step 4: Xanthine => Urate. Reaction R02103 or R02107. No gene is listed for this step.

Further reactions
  D-Ribose 5-phosphate => 5-Phospho-alpha-D-ribose 1-diphosphate. ATP + D-Ribose 5-phosphate <=> AMP + 5-Phospho-alpha-D-ribose 1-diphosphate (R01049, EC 2.7.6.1). Catalysed by ribose-phosphate pyrophosphokinase: prsA2 (SSUST1_0879), SSUST1_0024.
  1-(5'-Phosphoribosyl)-5-amino-4-imidazolecarboxamide <=> 5-Amino-4-imidazolecarboxyamide. 1-(5'-Phosphoribosyl)-5-amino-4-imidazolecarboxamide + Diphosphate <=> 5-Amino-4-imidazolecarboxyamide + 5-Phospho-alpha-D-ribose 1-diphosphate (R04378, EC 2.4.2.7). Catalysed by adenine phosphoribosyltransferase: SSUST1_0655.
  Hypoxanthine => IMP. IMP + Diphosphate <=> Hypoxanthine + 5-Phospho-alpha-D-ribose 1-diphosphate (R01132, EC 2.4.2.8). Catalysed by hypoxanthine phosphoribosyltransferase: hpt (SSUST1_0015).
  Adenine <=> Deoxyadenosine. Deoxyadenosine + Orthophosphate <=> Adenine + 2-Deoxy-D-ribose 1-phosphate (R02557, EC 2.4.2.1). Catalysed by purine-nucleoside phosphorylase: SSUST1_1297; purine-nucleoside phosphorylase: deoD.
  dAMP <=> dADP. ATP + dAMP <=> ADP + dADP (R01547, EC 2.7.4.3). Catalysed by adenylate kinase: adk.
  dAMP <=> Deoxyadenosine. dAMP + H2O <=> Deoxyadenosine + Orthophosphate (R02088, EC 3.1.3.5). Catalysed by 5'-nucleotidase: SSUST1_1419; 2',3'-cyclic-nucleotide 2'-phosphodiesterase / 3'-nucleotidase / 5'-nucleotidase: sntC.
  Deoxyadenosine => Deoxyinosine. Deoxyadenosine + H2O <=> Deoxyinosine + Ammonia (R02556, EC 3.5.4.4). Catalysed by adenosine deaminase: SSUST1_1277.
  Deoxyinosine <=> Hypoxanthine. Deoxyinosine + Orthophosphate <=> Hypoxanthine + 2-Deoxy-D-ribose 1-phosphate (R02748, EC 2.4.2.1). Catalysed by purine-nucleoside phosphorylase: SSUST1_1297; purine-nucleoside phosphorylase: deoD.
  AMP <=> Adenine. AMP + Diphosphate <=> Adenine + 5-Phospho-alpha-D-ribose 1-diphosphate (R00190, EC 2.4.2.7). Catalysed by adenine phosphoribosyltransferase: SSUST1_0655.
  Adenosine <=> Adenine. Adenosine + Orthophosphate <=> Adenine + alpha-D-Ribose 1-phosphate (R01561, EC 2.4.2.1). Catalysed by purine-nucleoside phosphorylase: SSUST1_1297; purine-nucleoside phosphorylase: deoD.
  Xanthine => Xanthosine 5'-phosphate. Xanthosine 5'-phosphate + Diphosphate <=> Xanthine + 5-Phospho-alpha-D-ribose 1-diphosphate (R02142, EC 2.4.2.22, 2.4.2.8). Catalysed by hypoxanthine phosphoribosyltransferase: hpt; xanthine phosphoribosyltransferase: SSUST1_1833.
  Xanthosine 5'-phosphate => Xanthosine. Xanthosine 5'-phosphate + H2O <=> Xanthosine + Orthophosphate (R02719, EC 3.1.3.5). Catalysed by 5'-nucleotidase: SSUST1_1419; 2',3'-cyclic-nucleotide 2'-phosphodiesterase / 3'-nucleotidase / 5'-nucleotidase: sntC.
  Xanthosine <=> Xanthine. Xanthosine + Orthophosphate <=> Xanthine + alpha-D-Ribose 1-phosphate (R02297, EC 2.4.2.1). Catalysed by purine-nucleoside phosphorylase: SSUST1_1297; purine-nucleoside phosphorylase: deoD.
  Carbamoyl phosphate => HCO3- + Ammonia. ATP + Ammonia + HCO3- <=> ADP + Carbamoyl phosphate + H2O (R00150, EC 2.7.2.2). Catalysed by carbamate kinase: arcC (SSUST1_1184).
  ATP => dATP. ATP + Formate <=> dATP + CO2 + H2O (R11634, EC 1.1.98.6). Catalysed by ribonucleoside-triphosphate reductase (formate): nrdD (SSUST1_2007).
  GMP => IMP. IMP + Ammonia + NADP+ <=> GMP + NADPH + H+ (R01134, EC 1.7.1.7). Catalysed by GMP reductase: SSUST1_1020.
  Guanine => GMP. GMP + Diphosphate <=> Guanine + 5-Phospho-alpha-D-ribose 1-diphosphate (R01229, EC 2.4.2.22, 2.4.2.8). Catalysed by hypoxanthine phosphoribosyltransferase: hpt; xanthine phosphoribosyltransferase: SSUST1_1833.
  dGTP => dGMP. dGTP + H2O <=> dGMP + Diphosphate (R01855, EC 3.6.1.-). Catalysed by XTP/dITP diphosphohydrolase: SSUST1_1594.
  dGMP <=> Deoxyguanosine. dGMP + H2O <=> Deoxyguanosine + Orthophosphate (R01968, EC 3.1.3.5). Catalysed by 5'-nucleotidase: SSUST1_1419; 2',3'-cyclic-nucleotide 2'-phosphodiesterase / 3'-nucleotidase / 5'-nucleotidase: sntC.
  dGMP <=> dGDP. ATP + dGMP <=> ADP + dGDP (R02090, EC 2.7.4.8). Catalysed by guanylate kinase: gmk.
  N6-Succino-2-amino-2'-deoxyadenylate => dZMP. N6-Succino-2-amino-2'-deoxyadenylate <=> dZMP + Fumarate (R12851, EC 4.3.2.2). Catalysed by adenylosuccinate lyase: SSUST1_0044.
  dZMP => dZDP. dZMP + ATP <=> dZDP + ADP (R12852, EC 2.7.4.8). Catalysed by guanylate kinase: gmk.
  dZDP => dZTP. dZDP + ATP <=> dZTP + ADP (R12853, EC 2.7.4.6). Catalysed by nucleoside-diphosphate kinase: ndk.
  Deoxyguanosine <=> Guanine. Deoxyguanosine + Orthophosphate <=> Guanine + 2-Deoxy-D-ribose 1-phosphate (R01969, EC 2.4.2.1). Catalysed by purine-nucleoside phosphorylase: SSUST1_1297; purine-nucleoside phosphorylase: deoD.
  GTP => Guanosine 3'-diphosphate 5'-triphosphate. ATP + GTP <=> AMP + Guanosine 3'-diphosphate 5'-triphosphate (R00429, EC 2.7.6.5). Catalysed by GTP diphosphokinase / guanosine-3',5'-bis(diphosphate) 3'-diphosphatase: SSUST1_1991; GTP pyrophosphokinase: SSUST1_0881.
  Guanosine 3',5'-bis(diphosphate) <=> GDP. Guanosine 3',5'-bis(diphosphate) + H2O <=> GDP + Diphosphate (R00336, EC 3.1.7.2). Catalysed by GTP diphosphokinase / guanosine-3',5'-bis(diphosphate) 3'-diphosphatase: SSUST1_1991.
  GTP => dGTP. GTP + Formate <=> dGTP + CO2 + H2O (R11633, EC 1.1.98.6). Catalysed by ribonucleoside-triphosphate reductase (formate): nrdD.
  IDP <=> ITP. ATP + IDP <=> ADP + ITP (R00722, EC 2.7.4.6). Catalysed by nucleoside-diphosphate kinase: ndk.
  ITP => IMP. ITP + H2O <=> IMP + Diphosphate (R00720, EC 3.6.1.66). Catalysed by XTP/dITP diphosphohydrolase: SSUST1_1594.
  ADP-ribose => D-Ribose 5-phosphate. ADP-ribose + H2O <=> AMP + D-Ribose 5-phosphate (R01054, EC 3.6.1.13, 3.6.1.-). Catalysed by ADP-ribose diphosphatase: SSUST1_1459.
  alpha-D-Ribose 1-phosphate <=> D-Ribose 5-phosphate (R01057, EC 5.4.2.2, 5.4.2.7). Catalysed by phosphoglucomutase: SSUST1_1130; phosphopentomutase: deoB (SSUST1_1299).
  XTP => Xanthosine 5'-phosphate. XTP + H2O <=> Xanthosine 5'-phosphate + Diphosphate (R02720, EC 3.6.1.66). Catalysed by XTP/dITP diphosphohydrolase: SSUST1_1594.
  dIDP <=> dITP. ATP + dIDP <=> ADP + dITP (R03530, EC 2.7.4.6). Catalysed by nucleoside-diphosphate kinase: ndk.
  dITP => 2'-Deoxyinosine 5'-phosphate. dITP + H2O <=> 2'-Deoxyinosine 5'-phosphate + Diphosphate (R03531, EC 3.6.1.66). Catalysed by XTP/dITP diphosphohydrolase: SSUST1_1594.
  2',3'-Cyclic AMP => 3'-AMP. 2',3'-Cyclic AMP + H2O <=> 3'-AMP (R03537, EC 3.1.4.16). Catalysed by 2',3'-cyclic-nucleotide 2'-phosphodiesterase / 3'-nucleotidase / 5'-nucleotidase: sntC.
  3'-AMP => Adenosine. 3'-AMP + H2O <=> Adenosine + Orthophosphate (R01562, EC 3.1.3.6). Catalysed by 2',3'-cyclic-nucleotide 2'-phosphodiesterase / 3'-nucleotidase / 5'-nucleotidase: sntC.
  2',3'-Cyclic GMP => Guanosine 3'-phosphate. 2',3'-Cyclic GMP + H2O <=> Guanosine 3'-phosphate (R05135, EC 3.1.4.16). Catalysed by 2',3'-cyclic-nucleotide 2'-phosphodiesterase / 3'-nucleotidase / 5'-nucleotidase: sntC.
  Guanosine 3'-phosphate => Guanosine. Guanosine 3'-phosphate + H2O <=> Guanosine + Orthophosphate (R02148, EC 3.1.3.6). Catalysed by 2',3'-cyclic-nucleotide 2'-phosphodiesterase / 3'-nucleotidase / 5'-nucleotidase: sntC.

Modules complete in this genome
  De novo purine biosynthesis, PRPP + glutamine => IMP (M00048)
  Adenine ribonucleotide biosynthesis, IMP => ADP,ATP (M00049)
  Guanine ribonucleotide biosynthesis, IMP => GDP,GTP (M00050)
  Deoxyribonucleotide biosynthesis, ADP/GDP/CDP/UDP => dATP/dGTP/dCTP/dUTP (M00053)
  PRPP biosynthesis, ribose-5P => PRPP (M00005)
